AGORA2 Staphylococcus aureus A10102: Exchange/demand reaction
Organism: Staphylococcus aureus A10102
179 reactions and 112 genes.

- ATP + H2O -> ADP + H+ + phosphate in the cytosol. Demand for ATP, Cytosolic, no gene assigned. MetaNetX MNXR892.
- -> DNA replication in the cytosol. DNA replication, encoded by SAQG_RS16805 and (SAQG_RS10505 or SAQG_RS18185 or SAQG_RS17055) and SAQG_RS13715 and SAQG_RS12100 and SAQG_RS11925 and SAQG_RS13830 and SAQG_RS11020 and unknown genes and SAQG_RS12190 and SAQG_RS16605 and SAQG_RS16810 and SAQG_RS11205 and SAQG_RS11940 and SAQG_RS11945 and SAQG_RS12955 and SAQG_RS16600 and SAQG_RS10920 and SAQG_RS13255 and SAQG_RS0105195 and SAQG_RS11125 and SAQG_RS11920 and SAQG_RS13260.
- -> Protein biosynthesis in the cytosol. Protein biosynthesis, encoded by SAQG_RS07770 and SAQG_RS07700 and SAQG_RS0105325 and SAQG_RS12860 and SAQG_RS14035 and SAQG_RS09655 and SAQG_RS16490 and SAQG_RS07745 and SAQG_RS12275 and SAQG_RS12075 and SAQG_RS07710 and SAQG_RS07735 and SAQG_RS11075 and SAQG_RS16485 and SAQG_RS16410 and SAQG_RS07790 and SAQG_RS10500 and SAQG_RS07660 and SAQG_RS13775 and SAQG_RS11145 and SAQG_RS13230 and SAQG_RS07775 and SAQG_RS07690 and SAQG_RS07780 and SAQG_RS12325 and SAQG_RS07755 and SAQG_RS15915 and SAQG_RS11320 and SAQG_RS14040 and SAQG_RS07830 and SAQG_RS07750 and SAQG_RS12080 and SAQG_RS07765 and (SAQG_RS19410 or SAQG_RS17660 or SAQG_RS13660) and SAQG_RS11235 and SAQG_RS0105220 and SAQG_RS11960 and SAQG_RS07740 and unknown gene and SAQG_RS11990 and SAQG_RS07815 and SAQG_RS16460 and SAQG_RS11160 and SAQG_RS11035 and SAQG_RS14110 and SAQG_RS16450 and SAQG_RS18455 and (SAQG_RS07760 or SAQG_RS17665) and SAQG_RS07665 and SAQG_RS10510 and SAQG_RS07785 and SAQG_RS17170 and SAQG_RS07705 and SAQG_RS07800 and SAQG_RS13975 and unknown gene and SAQG_RS13235 and SAQG_RS16400 and SAQG_RS18035 and SAQG_RS11915 and SAQG_RS12095 and SAQG_RS07730 and SAQG_RS07820 and SAQG_RS16455 and SAQG_RS12470 and SAQG_RS07810 and unknown gene and (SAQG_RS0105365 or SAQG_RS0105360) and SAQG_RS14120 and SAQG_RS15530 and SAQG_RS07805 and SAQG_RS13240 and SAQG_RS15585 and SAQG_RS13825 and SAQG_RS07825 and SAQG_RS15580 and SAQG_RS07795.
- -> RNA transcription in the cytosol. RNA transcription, encoded by unknown gene and SAQG_RS11910 and SAQG_RS16470 and SAQG_RS12875 and SAQG_RS11155 and SAQG_RS16475 and SAQG_RS13710 and SAQG_RS12020 and SAQG_RS07695 and SAQG_RS12015 and SAQG_RS11285 and unknown gene and SAQG_RS11120.
Boundary reactions, cytosol, leaves the system: 4-Hydroxy-benzyl alcohol; 5-deoxyribose; 5-Methylthio-D-ribose; S-Adenosyl-4-methylthio-2-oxobutanoate; Hydroquinone; Sodium; Biotin; 5-Deoxyadenosine; KDO(2)-lipid IV(A) with laurate; teichuronic acid (GlcA + GalNac, 45 repeating unit).
Boundary reactions, cytosol, both ways: 4,5-dihydroxy-2,3-pentanedione; Produced biomass; Peptidoglycan polymer (n-1 subunits); Sulfur.
Boundary reactions, extracellular space, both ways: 2-Oxobutanoate; 5-Aminosalicylic Acid (Mesalamine); Acetate; N-Acetyl-5-Aminosalicylic Acid; Acetaldehyde; N-acetyl-D-glucosamine; N-Acetylisoniazid; N-acetylneuraminate; (R)-Acetoin; Adenine; Adenosine; Adenosylcobalamin; 2-Oxoglutarate; D-alanine; L-alanine; L-alanyl-L-aspartate; L-alanyl-L-glutamine; L-alanyl-L-glutamate; L-alanylglycine; L-alanyl-L-histidine; L-alanyl-L-leucine; L-alanyl-L-threonine; L-arabinose; Arbutin; L-arginine; Arsenobetaine; arsenite; arsenate; L-aspartate; Biotin; benzoate; Benzamide; calcium(2+); Cob(I)alamin; Cadmium; L-cysteinylglycine; Choline; Choline sulfate; Citrate; Chloride; Carbon dioxide; Co2+; L-Carnitine; crotonobetaine; Cu2+; L-cysteine; Cytidine; 2-deoxyadenosine; Deoxycytidine; Gemcitabine; 2,2-Difluorodeoxyuridine; Deoxyguanosine; Diacetyl; Deoxyinosine; 2-deoxy-D-ribose; Deoxyuridine; Ethanol; formaldehyde; Fe2+; Fe3+; Ferrichrome; Folate; Formate; D-Fructose; L-Fucose 1-phosphate; D-Glucose 6-phosphate; D-Galactose; galactitol; D-Glucosamine; gamma-butyrobetaine; D-glucose; D-gluconate; L-glutamine; L-glutamate; Glycine; Glycyl-L-asparagine; Glycyl-L-aspartate; glycine betaine; Glycerol; Glycerol 3-phosphate; Gly-Cys; Glycyl-L-glutamine; Glycyl-L-glutamate; Glycylleucine; Glycyl-L-methionine; Glycylphenylalanine; Glycylproline; Glycyl-L-tyrosine; proton; Water; Hydrogen sulfide; Hg2+; L-histidine; L-isoleucine; Inosine; Isoniazid; potassium; D-lactate; L-lactate; Lactose; L-leucine; L-lysine; L-malate; Maltose; Maltohexaose; maltotriose; D-Mannose; D-Mannose 6-phosphate; methanol; D-Methionine; L-methionine; L-methionyl-L-alanine; L-methionine-R-sulfoxide; L-Methionine Sulfoxide; magnesium; Mn2+; D-Mannitol; Menaquinone 7; Menaquinone 8; Sodium; Nicotinate; Nicotinamide; Ammonium; nickel; Nitrite; Nitrate; O2; octadecanoate (n-C18:0); Ornithine; Lead; Protoheme; hydrogenphosphate; Pimelate; (R)-Pantothenate; Diphosphate; L-proline; Putrescine; R406; R788 (Fostamatinib); D-ribose; Riboflavin; Salicin; D-glucitol; D-serine; L-serine; Siroheme; sulfate; Spermidine; Succinate; Sucrose.
Boundary reactions, extracellular space, both ways: Thiamin; Thymidine; trimethylamine; Trimethylamine N-oxide; Trehalose; uracil; Urea; Uridine; L-valine; Xanthine; Zinc.